# Nucleotide metabolism - Nocardiopsis sp. LDBS0036
KEGG pathway nocb01232
Organism: Nocardiopsis sp. LDBS0036 (Prokaryotes > Bacteria > Actinomycetota > Nocardiopsis)
Derived from the reference map by orthology, which does not show that the pathway is active here.
Only part of this genome's gene assignments is listed here.
Class: Pathway map

Deoxyribonucleotide biosynthesis, ADP/GDP/CDP/UDP => dATP/dGTP/dCTP/dUTP (module M00053, complete in this genome):
Step 1: ADP => dADP. dADP + Thioredoxin disulfide + H2O <=> Thioredoxin + ADP (R02017, EC 1.17.4.1). Catalysed by ribonucleoside-diphosphate reductase alpha chain: UIS43_10275, UIS43_16630; ribonucleoside-diphosphate reductase beta chain: UIS43_14625, UIS43_16625.
Step 2: dADP <=> dATP. ATP + dADP <=> ADP + dATP (R01137, EC 2.7.4.6). Catalysed by nucleoside-diphosphate kinase: ndk (UIS43_10605).
Step 3: New starting compound: GDP => dGDP. dGDP + Thioredoxin disulfide + H2O <=> GDP + Thioredoxin (R02019, EC 1.17.4.1). Catalysed by ribonucleoside-diphosphate reductase alpha chain: UIS43_10275, UIS43_16630; ribonucleoside-diphosphate reductase beta chain: UIS43_14625, UIS43_16625.
Step 4: dGDP <=> dGTP. ATP + dGDP <=> ADP + dGTP (R01857, EC 2.7.4.6). Catalysed by nucleoside-diphosphate kinase: ndk.
Step 5: New starting compound: CDP => dCDP. dCDP + Thioredoxin disulfide + H2O <=> Thioredoxin + CDP (R02024, EC 1.17.4.1). Catalysed by ribonucleoside-diphosphate reductase alpha chain: UIS43_10275, UIS43_16630; ribonucleoside-diphosphate reductase beta chain: UIS43_14625, UIS43_16625.
Step 6: dCDP <=> dCTP. ATP + dCDP <=> ADP + dCTP (R02326, EC 2.7.4.6). Catalysed by nucleoside-diphosphate kinase: ndk.
Step 7: New starting compound: UDP <=> dUDP. dUDP + Thioredoxin disulfide + H2O <=> Thioredoxin + UDP (R02018, EC 1.17.4.1). Catalysed by ribonucleoside-diphosphate reductase alpha chain: UIS43_10275, UIS43_16630; ribonucleoside-diphosphate reductase beta chain: UIS43_14625, UIS43_16625.
Step 8: dUDP <=> dUTP. ATP + dUDP <=> ADP + dUTP (R02331, EC 2.7.4.6). Catalysed by nucleoside-diphosphate kinase: ndk.

Pyrimidine deoxyribonucleotide biosynthesis, UDP => dTTP (module M00938, complete in this genome):
Step 1: UDP <=> dUDP. Reaction R02018 (UIS43_10275, UIS43_16630, UIS43_14625, UIS43_16625), as in step 7 of module M00053.
Step 2: dUDP <=> dUTP. Reaction R02331 (ndk), as in step 8 of module M00053.
Step 3: dUTP => dUMP. dUTP + H2O <=> dUMP + Diphosphate (R02100, EC 3.6.1.23). Catalysed by dUTP diphosphatase: dut (UIS43_08040).
Step 4: dUMP => dTMP. 5,10-Methylenetetrahydrofolate + dUMP + NADPH + H+ <=> Tetrahydrofolate + dTMP + NADP+ (R06613, EC 2.1.1.148). Catalysed by thymidylate synthase (FAD): thyX (UIS43_00920).
Step 5: dTMP => dTDP. ATP + dTMP <=> ADP + dTDP (R02094, EC 2.7.4.9). Catalysed by dTMP kinase: tmk (UIS43_01935), tmk (UIS43_20370).
Step 6: dTDP <=> dTTP. ATP + dTDP <=> ADP + dTTP (R02093, EC 2.7.4.6). Catalysed by nucleoside-diphosphate kinase: ndk.

Guanine ribonucleotide biosynthesis, IMP => GDP,GTP (module M00050, complete in this genome):
Step 1: IMP => Xanthosine 5'-phosphate. IMP + NAD+ + H2O <=> Xanthosine 5'-phosphate + NADH + H+ (R01130, EC 1.1.1.205). Catalysed by IMP dehydrogenase: UIS43_13780, guaB (UIS43_13785).
Step 2: Xanthosine 5'-phosphate => GMP. ATP + Xanthosine 5'-phosphate + Ammonia <=> AMP + Diphosphate + GMP (R01230, EC 6.3.5.2). Catalysed by GMP synthase (glutamine-hydrolysing): guaA (UIS43_13700). Alternatively: ATP + Xanthosine 5'-phosphate + L-Glutamine + H2O <=> AMP + Diphosphate + GMP + L-Glutamate (R01231, EC 6.3.5.2). Catalysed by GMP synthase (glutamine-hydrolysing): guaA.
Step 3: GMP <=> GDP. ATP + GMP <=> ADP + GDP (R00332, EC 2.7.4.8). Catalysed by guanylate kinase: gmk (UIS43_09110).
Step 4: GDP <=> GTP. ATP + GDP <=> ADP + GTP (R00330, EC 2.7.4.6). Catalysed by nucleoside-diphosphate kinase: ndk.

Pyrimidine ribonucleotide biosynthesis, UMP => UDP/UTP,CDP/CTP (module M00052, complete in this genome):
Step 1: UMP <=> UDP. ATP + UMP <=> ADP + UDP (R00158, EC 2.7.4.22). Catalysed by uridylate kinase: pyrH (UIS43_22760).
Step 2: UDP <=> UTP. ATP + UDP <=> ADP + UTP (R00156, EC 2.7.4.6). Catalysed by nucleoside-diphosphate kinase: ndk.
Step 3: UTP => CTP. ATP + UTP + Ammonia <=> ADP + Orthophosphate + CTP (R00571, EC 6.3.4.2). Catalysed by CTP synthase: UIS43_26595. Alternatively: ATP + UTP + L-Glutamine + H2O <=> ADP + Orthophosphate + CTP + L-Glutamate (R00573, EC 6.3.4.2). Catalysed by CTP synthase: UIS43_26595.
Step 4: CTP <=> CDP. ATP + CDP <=> ADP + CTP (R00570, EC 2.7.4.6). Catalysed by nucleoside-diphosphate kinase: ndk.

Adenine ribonucleotide biosynthesis, IMP => ADP,ATP (module M00049, complete in this genome):
Step 1: IMP => N6-(1,2-Dicarboxyethyl)-AMP. GTP + IMP + L-Aspartate <=> GDP + Orthophosphate + N6-(1,2-Dicarboxyethyl)-AMP (R01135, EC 6.3.4.4). Catalysed by adenylosuccinate synthase: UIS43_16755, UIS43_25915.
Step 2: N6-(1,2-Dicarboxyethyl)-AMP => AMP. N6-(1,2-Dicarboxyethyl)-AMP <=> Fumarate + AMP (R01083, EC 4.3.2.2). Catalysed by adenylosuccinate lyase: purB (UIS43_05800).
Step 3: AMP <=> ADP. ATP + AMP <=> 2 ADP (R00127, EC 2.7.4.3). Catalysed by adenylate kinase: UIS43_21340.
Step 4: ADP <=> ATP. ATP + NDP <=> ADP + Nucleoside triphosphate (R00331, EC 2.7.4.6). Catalysed by nucleoside-diphosphate kinase: ndk.

Adenine ribonucleotide degradation, AMP => Urate (module M00958, partly present):
Step 1: AMP => IMP. Reaction R00181.
Step 2: IMP => Inosine. IMP + H2O <=> Inosine + Orthophosphate (R01126, EC 3.1.3.5). Catalysed by 5'-nucleotidase: UIS43_07440; 5'-nucleotidase / UDP-sugar diphosphatase: UIS43_12890.
Step 3: From the substrate of step 1: AMP => Adenosine. AMP + H2O <=> Adenosine + Orthophosphate (R00183, EC 3.1.3.5). Catalysed by 5'-nucleotidase: UIS43_07440; 5'-nucleotidase / UDP-sugar diphosphatase: UIS43_12890.
Step 4: Adenosine => Inosine. Adenosine + H2O <=> Inosine + Ammonia (R01560, EC 3.5.4.4). Catalysed by adenosine deaminase: UIS43_13450, UIS43_21145; purine-nucleoside/S-methyl-5'-thioadenosine phosphorylase / adenosine deaminase: pgeF (UIS43_26255).
Step 5: Inosine <=> Hypoxanthine. Inosine + Orthophosphate <=> Hypoxanthine + alpha-D-Ribose 1-phosphate (R01863, EC 2.4.2.1). Catalysed by purine-nucleoside phosphorylase: UIS43_09845, UIS43_13440; purine-nucleoside/S-methyl-5'-thioadenosine phosphorylase / adenosine deaminase: pgeF.
Step 6: Hypoxanthine => Xanthine. Hypoxanthine + NAD+ + H2O <=> Xanthine + NADH + H+ (R01768, EC 1.17.1.4). Catalysed by xanthine dehydrogenase YagR molybdenum-binding subunit: UIS43_02920; xanthine dehydrogenase YagS FAD-binding subunit: UIS43_02915, UIS43_04820.
Step 7: Xanthine => Urate. Xanthine + NAD+ + H2O <=> Urate + NADH + H+ (R02103, EC 1.17.1.4). Catalysed by xanthine dehydrogenase YagR molybdenum-binding subunit: UIS43_02920; xanthine dehydrogenase YagS FAD-binding subunit: UIS43_02915, UIS43_04820.

Guanine ribonucleotide degradation, GMP => Urate (module M00959, partly present):
Step 1: GMP => Guanosine. GMP + H2O <=> Guanosine + Orthophosphate (R01227, EC 3.1.3.5). Catalysed by 5'-nucleotidase: UIS43_07440; 5'-nucleotidase / UDP-sugar diphosphatase: UIS43_12890.
Step 2: Guanosine <=> Guanine. Guanosine + Orthophosphate <=> Guanine + alpha-D-Ribose 1-phosphate (R02147, EC 2.4.2.1). Catalysed by purine-nucleoside phosphorylase: UIS43_09845, UIS43_13440; purine-nucleoside/S-methyl-5'-thioadenosine phosphorylase / adenosine deaminase: pgeF.
Step 3: Guanine => Xanthine. Reaction R01676.
Step 4: Xanthine => Urate. Reaction R02103 (UIS43_02920, UIS43_02915, UIS43_04820), as in step 7 of module M00958.

Further reactions:
Adenine <=> AMP. AMP + Diphosphate <=> Adenine + 5-Phospho-alpha-D-ribose 1-diphosphate (R00190, EC 2.4.2.7). Catalysed by adenine phosphoribosyltransferase: UIS43_25955.
Adenine => Hypoxanthine. Adenine + H2O <=> Hypoxanthine + Ammonia (R01244, EC 3.5.4.2). Catalysed by adenine deaminase: UIS43_03320; adenine deaminase: UIS43_03525.
Hypoxanthine => IMP. IMP + Diphosphate <=> Hypoxanthine + 5-Phospho-alpha-D-ribose 1-diphosphate (R01132, EC 2.4.2.8). Catalysed by hypoxanthine phosphoribosyltransferase: hpt (UIS43_20450).
GMP => IMP. IMP + Ammonia + NADP+ <=> GMP + NADPH + H+ (R01134, EC 1.7.1.7). Catalysed by GMP reductase: UIS43_22985.
dGTP => Deoxyguanosine. dGTP + H2O <=> Deoxyguanosine + Triphosphate (R01856, EC 3.1.5.1). Catalysed by dGTPase: UIS43_25460.
dGMP => Deoxyguanosine. dGMP + H2O <=> Deoxyguanosine + Orthophosphate (R01968, EC 3.1.3.5). Catalysed by 5'-nucleotidase: UIS43_07440; 5'-nucleotidase / UDP-sugar diphosphatase: UIS43_12890.
Deoxyguanosine <=> Guanine. Deoxyguanosine + Orthophosphate <=> Guanine + 2-Deoxy-D-ribose 1-phosphate (R01969, EC 2.4.2.1). Catalysed by purine-nucleoside phosphorylase: UIS43_09845, UIS43_13440.
Guanine => GMP. GMP + Diphosphate <=> Guanine + 5-Phospho-alpha-D-ribose 1-diphosphate (R01229, EC 2.4.2.8). Catalysed by hypoxanthine phosphoribosyltransferase: hpt.
dGMP <=> dGDP. ATP + dGMP <=> ADP + dGDP (R02090, EC 2.7.4.8). Catalysed by guanylate kinase: gmk.
Uracil => UMP. UMP + Diphosphate <=> Uracil + 5-Phospho-alpha-D-ribose 1-diphosphate (R00966, EC 2.4.2.9). Catalysed by uracil phosphoribosyltransferase: upp (UIS43_17800); pyrimidine operon attenuation protein / uracil phosphoribosyltransferase: pyrR (UIS43_09155).
UMP => Uridine. UMP + H2O <=> Uridine + Orthophosphate (R00963, EC 3.1.3.5). Catalysed by 5'-nucleotidase: UIS43_07440; 5'-nucleotidase / UDP-sugar diphosphatase: UIS43_12890.
CMP => Cytidine. CMP + H2O <=> Cytidine + Orthophosphate (R00511, EC 3.1.3.5). Catalysed by 5'-nucleotidase: UIS43_07440; 5'-nucleotidase / UDP-sugar diphosphatase: UIS43_12890.
CMP <=> CDP. ATP + CMP <=> ADP + CDP (R00512, EC 2.7.4.25). Catalysed by CMP/dCMP kinase: cmk (UIS43_26645).
Cytidine => Uridine. Cytidine + H2O <=> Uridine + Ammonia (R01878, EC 3.5.4.5). Catalysed by cytidine deaminase: UIS43_09790.
dUMP => dUDP. ATP + dUMP <=> ADP + dUDP (R02098, EC 2.7.4.9). Catalysed by dTMP kinase: tmk.
dUMP => Deoxyuridine. dUMP + H2O <=> Deoxyuridine + Orthophosphate (R02102, EC 3.1.3.5). Catalysed by 5'-nucleotidase: UIS43_07440; 5'-nucleotidase / UDP-sugar diphosphatase: UIS43_12890.
Deoxyuridine => dUMP. ATP + Deoxyuridine <=> ADP + dUMP (R02099, EC 2.7.1.21). Catalysed by thymidine kinase: UIS43_22265.
dCMP => Deoxycytidine. dCMP + H2O <=> Deoxycytidine + Orthophosphate (R01664, EC 3.1.3.5). Catalysed by 5'-nucleotidase: UIS43_07440; 5'-nucleotidase / UDP-sugar diphosphatase: UIS43_12890.
dCMP <=> dCDP. ATP + dCMP <=> ADP + dCDP (R01665, EC 2.7.4.25). Catalysed by CMP/dCMP kinase: cmk.
Deoxycytidine => Deoxyuridine. Deoxycytidine + H2O <=> Deoxyuridine + Ammonia (R02485, EC 3.5.4.5). Catalysed by cytidine deaminase: UIS43_09790.
dCTP => dUTP. dCTP + H2O <=> dUTP + Ammonia (R02325, EC 3.5.4.13). Catalysed by dCTP deaminase: dcd (UIS43_16245).
dTMP => Thymidine. dTMP + H2O <=> Thymidine + Orthophosphate (R01569, EC 3.1.3.5). Catalysed by 5'-nucleotidase: UIS43_07440; 5'-nucleotidase / UDP-sugar diphosphatase: UIS43_12890.
Thymidine => dTMP. ATP + Thymidine <=> ADP + dTMP (R01567, EC 2.7.1.21). Catalysed by thymidine kinase: UIS43_22265.
Thymidine <=> Thymine. Thymidine + Orthophosphate <=> Thymine + 2-Deoxy-D-ribose 1-phosphate (R01570, EC 2.4.2.4). Catalysed by thymidine phosphorylase: UIS43_09785.
Inosine => Hypoxanthine. Inosine + H2O <=> Hypoxanthine + D-Ribose (R01770, EC 3.2.2.1). Catalysed by purine nucleosidase: UIS43_21785.
Adenosine <=> AMP. ATP + Adenosine <=> ADP + AMP (R00185, EC 2.7.1.20). Catalysed by adenosine kinase: UIS43_09410.
Adenosine => Adenine. Adenosine + H2O <=> Adenine + D-Ribose (R01245, EC 3.2.2.1). Catalysed by purine nucleosidase: UIS43_21785.
Adenosine <=> Adenine. Adenosine + Orthophosphate <=> Adenine + alpha-D-Ribose 1-phosphate (R01561, EC 2.4.2.1). Catalysed by purine-nucleoside phosphorylase: UIS43_09845, UIS43_13440; purine-nucleoside/S-methyl-5'-thioadenosine phosphorylase / adenosine deaminase: pgeF.
Xanthine => Xanthosine 5'-phosphate. Xanthosine 5'-phosphate + Diphosphate <=> Xanthine + 5-Phospho-alpha-D-ribose 1-diphosphate (R02142, EC 2.4.2.8). Catalysed by hypoxanthine phosphoribosyltransferase: hpt.
Xanthosine 5'-phosphate => Xanthosine. Xanthosine 5'-phosphate + H2O <=> Xanthosine + Orthophosphate (R02719, EC 3.1.3.5). Catalysed by 5'-nucleotidase: UIS43_07440; 5'-nucleotidase / UDP-sugar diphosphatase: UIS43_12890.
Xanthosine => Xanthine. Xanthosine + H2O <=> Xanthine + D-Ribose (R02143, EC 3.2.2.1). Catalysed by purine nucleosidase: UIS43_21785.
Xanthosine <=> Xanthine. Xanthosine + Orthophosphate <=> Xanthine + alpha-D-Ribose 1-phosphate (R02297, EC 2.4.2.1). Catalysed by purine-nucleoside phosphorylase: UIS43_09845, UIS43_13440.
Guanosine => Guanine. Guanosine + H2O <=> Guanine + D-Ribose (R01677, EC 3.2.2.1). Catalysed by purine nucleosidase: UIS43_21785.
XTP => Xanthosine 5'-phosphate. XTP + H2O <=> Xanthosine 5'-phosphate + Diphosphate (R02720, EC 3.6.1.66). Catalysed by XTP/dITP diphosphohydrolase: rdgB (UIS43_23500).
dIDP <=> dITP. ATP + dIDP <=> ADP + dITP (R03530, EC 2.7.4.6). Catalysed by nucleoside-diphosphate kinase: ndk.
dITP => 2'-Deoxyinosine 5'-phosphate. dITP + H2O <=> 2'-Deoxyinosine 5'-phosphate + Diphosphate (R03531, EC 3.6.1.66). Catalysed by XTP/dITP diphosphohydrolase: rdgB.
2'-Deoxyinosine 5'-phosphate => Deoxyinosine. 2'-Deoxyinosine 5'-phosphate + H2O <=> Deoxyinosine + Orthophosphate (R12958, EC 3.1.3.5). Catalysed by 5'-nucleotidase: UIS43_07440; 5'-nucleotidase / UDP-sugar diphosphatase: UIS43_12890.
Deoxyinosine <=> Hypoxanthine. Deoxyinosine + Orthophosphate <=> Hypoxanthine + 2-Deoxy-D-ribose 1-phosphate (R02748, EC 2.4.2.1). Catalysed by purine-nucleoside phosphorylase: UIS43_09845, UIS43_13440.
IDP <=> ITP. ATP + IDP <=> ADP + ITP (R00722, EC 2.7.4.6). Catalysed by nucleoside-diphosphate kinase: ndk.
dAMP <=> dADP. ATP + dAMP <=> ADP + dADP (R01547, EC 2.7.4.3). Catalysed by adenylate kinase: UIS43_21340.
dAMP => Deoxyadenosine. dAMP + H2O <=> Deoxyadenosine + Orthophosphate (R02088, EC 3.1.3.5). Catalysed by 5'-nucleotidase: UIS43_07440; 5'-nucleotidase / UDP-sugar diphosphatase: UIS43_12890.
Deoxyadenosine => Deoxyinosine. Deoxyadenosine + H2O <=> Deoxyinosine + Ammonia (R02556, EC 3.5.4.4). Catalysed by adenosine deaminase: UIS43_13450, UIS43_21145.
Deoxyadenosine <=> Adenine. Deoxyadenosine + Orthophosphate <=> Adenine + 2-Deoxy-D-ribose 1-phosphate (R02557, EC 2.4.2.1). Catalysed by purine-nucleoside phosphorylase: UIS43_09845, UIS43_13440.

Modules complete in this genome:
Adenine ribonucleotide biosynthesis, IMP => ADP,ATP (M00049)
Guanine ribonucleotide biosynthesis, IMP => GDP,GTP (M00050)
Pyrimidine ribonucleotide biosynthesis, UMP => UDP/UTP,CDP/CTP (M00052)
Deoxyribonucleotide biosynthesis, ADP/GDP/CDP/UDP => dATP/dGTP/dCTP/dUTP (M00053)
Pyrimidine deoxyribonucleotide biosynthesis, UDP => dTTP (M00938)
